bin8.mdl (vicru93/Community-scale-metabolic-modelling-in-AD): Pyruvate metabolism
Organism: an organism or community that the file does not name
8 reactions and 22 genes.
The model file names no subsystems; reactions are grouped by the subsystem or pathway that their identifiers have in BiGG, VMH, KEGG or MetaCyc, so a group may be only a fragment of its pathway.

1. (S)-Lactate:ferricytochrome-c 2-oxidoreductase, EC 1.1.2.3
   2 Cytochrome c3+ + L-Lactate → Pyruvate + 2 H+ + 2 Cytochrome c2+  (cytosol)
   Genes: bin8_IDBA_re-assembly_contigs.fa_assembly.RAST.CDS.1293
   Rhea 19912; KEGG R00196; MetaNetX MNXR138959

2. (R)-Lactate:NAD+ oxidoreductase, EC 1.1.1.28
   NAD + D-Lactate ⇌ NADH + Pyruvate + H+  (cytosol)
   Genes: bin8_IDBA_re-assembly_contigs.fa_assembly.RAST.CDS.64_mRNA and bin8_IDBA_re-assembly_contigs.fa_assembly.RAST.CDS.64
   Rhea 16372, 16371; KEGG R00704; MetaNetX MNXR101037

3. ATP:pyruvate,phosphate phosphotransferase, EC 2.7.9.1
   ATP + Phosphate + Pyruvate → PPi + AMP + Phosphoenolpyruvate + 2 H+  (cytosol)
   Genes: bin8_IDBA_re-assembly_contigs.fa_assembly.RAST.CDS.1829_mRNA and bin8_IDBA_re-assembly_contigs.fa_assembly.RAST.CDS.1829
   Rhea 10759; KEGG R00206; MetaNetX MNXR103107

4. Acetyl-CoA:formate C-acetyltransferase, EC 2.3.1.54
   CoA + Pyruvate → Acetyl-CoA + Formate  (cytosol)
   Genes: bin8_IDBA_re-assembly_contigs.fa_assembly.RAST.CDS.1432_mRNA and bin8_IDBA_re-assembly_contigs.fa_assembly.RAST.CDS.448 and bin8_IDBA_re-assembly_contigs.fa_assembly.RAST.CDS.322 and bin8_IDBA_re-assembly_contigs.fa_assembly.RAST.CDS.1578 and bin8_IDBA_re-assembly_contigs.fa_assembly.RAST.CDS.322_mRNA and bin8_IDBA_re-assembly_contigs.fa_assembly.RAST.CDS.1696 and bin8_IDBA_re-assembly_contigs.fa_assembly.RAST.CDS.448_mRNA and bin8_IDBA_re-assembly_contigs.fa_assembly.RAST.CDS.1696_mRNA and bin8_IDBA_re-assembly_contigs.fa_assembly.RAST.CDS.1432 and bin8_IDBA_re-assembly_contigs.fa_assembly.RAST.CDS.1578_mRNA
   Rhea 11847; KEGG R00212; MetaNetX MNXR102514

5. Acetyl phosphate phosphohydrolase, EC 3.6.1.7
   H2O + Acetylphosphate → Phosphate + Acetate + H+  (cytosol)
   Genes: bin8_IDBA_re-assembly_contigs.fa_assembly.RAST.CDS.1591
   KEGG R00317; MetaNetX MNXR95427

6. (S)-Malate:NADP+ oxidoreductase(oxaloacetate-decarboxylating), EC 1.1.1.40
   NADP + L-Malate → NADPH + CO2 + Pyruvate  (cytosol)
   Genes: bin8_IDBA_re-assembly_contigs.fa_assembly.RAST.CDS.1644 and bin8_IDBA_re-assembly_contigs.fa_assembly.RAST.CDS.1644_mRNA
   Rhea 18256, 18254; KEGG R00216; MetaNetX MNXR101443

7. (R)-S-Lactoylglutathione hydrolase, EC 3.1.2.6
   H2O + (R)-S-Lactoylglutathione → GSH + H+ + D-Lactate  (cytosol)
   Genes: bin8_IDBA_re-assembly_contigs.fa_assembly.RAST.CDS.1536 and bin8_IDBA_re-assembly_contigs.fa_assembly.RAST.CDS.1536_mRNA
   Rhea 25248, 25246; KEGG R01736; MetaNetX MNXR100353

8. (R)-S-Lactoylglutathione methylglyoxal-lyase (isomerizing), EC 4.4.1.5
   (R)-S-Lactoylglutathione ⇌ GSH + 2-Oxopropanal  (cytosol)
   Genes: bin8_IDBA_re-assembly_contigs.fa_assembly.RAST.CDS.663 and bin8_IDBA_re-assembly_contigs.fa_assembly.RAST.CDS.663_mRNA
   Rhea 19072; KEGG R02530; MetaNetX MNXR100355